# 2-Oxocarboxylic acid metabolism - Chitinimonas koreensis
KEGG pathway cks01210
Organism: Chitinimonas koreensis (Prokaryotes > Bacteria > Betaproteobacteria > Chitinimonas)
Projected from a reference pathway through KEGG orthologs, so not all of it need apply to this organism.
Class: Pathway map

## Citrate cycle, first carbon oxidation, oxaloacetate => 2-oxoglutarate (module M00010, complete in this genome)
Step 1: Oxaloacetate + Acetyl-CoA => Citrate. Citrate + CoA <=> Acetyl-CoA + H2O + Oxaloacetate (R00351, EC 2.3.3.1, 2.3.3.5). Catalysed by citrate synthase: gltA (H9L41_13825), H9L41_13985; 2-methylcitrate synthase: prpC (H9L41_13760).
Step 2: Citrate => Isocitrate. Citrate <=> cis-Aconitate + H2O (R01325, EC 4.2.1.3). Catalysed by aconitate hydratase 2 / 2-methylisocitrate dehydratase: acnB (H9L41_16945); aconitate hydratase A / 2-methylisocitrate dehydratase: acnA (H9L41_16955). Then: Isocitrate <=> cis-Aconitate + H2O (R01900, EC 4.2.1.3). Catalysed by aconitate hydratase 2 / 2-methylisocitrate dehydratase: acnB; aconitate hydratase A / 2-methylisocitrate dehydratase: acnA. Alternatively: Citrate <=> Isocitrate (R01324, EC 4.2.1.3). Catalysed by aconitate hydratase 2 / 2-methylisocitrate dehydratase: acnB; aconitate hydratase A / 2-methylisocitrate dehydratase: acnA.
Step 3: Isocitrate => 2-Oxoglutarate. Isocitrate + NADP+ <=> Oxalosuccinate + NADPH + H+ (R01899, EC 1.1.1.42). Catalysed by isocitrate dehydrogenase: icd (H9L41_02835). Then: Oxalosuccinate <=> 2-Oxoglutarate + CO2 (R00268, EC 1.1.1.42). Catalysed by isocitrate dehydrogenase: icd. Alternatively: Isocitrate + NADP+ <=> 2-Oxoglutarate + CO2 + NADPH + H+ (R00267, EC 1.1.1.42). Catalysed by isocitrate dehydrogenase: icd.

## Valine/isoleucine biosynthesis, pyruvate => valine / 2-oxobutanoate => isoleucine (module M00019, partly present)
Step 1: Pyruvate => (S)-2-Acetolactate. (S)-2-Acetolactate + CO2 <=> 2 Pyruvate (R00226, EC 2.2.1.6). Catalysed by acetolactate synthase I/II/III large subunit: ilvB (H9L41_21480); acetolactate synthase I/III small subunit: ilvN (H9L41_21485).
Step 2: (S)-2-Acetolactate <=> 3-Hydroxy-3-methyl-2-oxobutanoic acid (R05071, EC 1.1.1.86). Catalysed by ketol-acid reductoisomerase: ilvC (H9L41_21490).
Step 3: 3-Hydroxy-3-methyl-2-oxobutanoic acid => (R)-2,3-Dihydroxy-3-methylbutanoate. (R)-2,3-Dihydroxy-3-methylbutanoate + NADP+ <=> 3-Hydroxy-3-methyl-2-oxobutanoic acid + NADPH + H+ (R04440, EC 1.1.1.86). Catalysed by ketol-acid reductoisomerase: ilvC.
  Alternative to steps 2-3: (S)-2-Acetolactate => (R)-2,3-Dihydroxy-3-methylbutanoate. (R)-2,3-Dihydroxy-3-methylbutanoate + NADP+ <=> (S)-2-Acetolactate + NADPH + H+ (R04439, EC 1.1.1.86). Catalysed by ketol-acid reductoisomerase: ilvC.
Step 4: (R)-2,3-Dihydroxy-3-methylbutanoate => 3-Methyl-2-oxobutanoic acid. Reaction R04441. No gene is listed for this step.
Step 5: 3-Methyl-2-oxobutanoic acid <=> L-Valine. L-Valine + 2-Oxoglutarate <=> 3-Methyl-2-oxobutanoic acid + L-Glutamate (R01214, EC 2.6.1.42). Catalysed by branched-chain amino acid aminotransferase: H9L41_07885.
Step 6: New starting compound: 2-Oxobutanoate => (S)-2-Aceto-2-hydroxybutanoate. Pyruvate + 2-Oxobutanoate <=> (S)-2-Aceto-2-hydroxybutanoate + CO2 (R08648, EC 2.2.1.6). Catalysed by acetolactate synthase I/II/III large subunit: ilvB; acetolactate synthase I/III small subunit: ilvN.
Step 7: (S)-2-Aceto-2-hydroxybutanoate <=> (R)-3-Hydroxy-3-methyl-2-oxopentanoate (R05069, EC 1.1.1.86). Catalysed by ketol-acid reductoisomerase: ilvC.
Step 8: (R)-3-Hydroxy-3-methyl-2-oxopentanoate => (R)-2,3-Dihydroxy-3-methylpentanoate. (R)-2,3-Dihydroxy-3-methylpentanoate + NADP+ <=> (R)-3-Hydroxy-3-methyl-2-oxopentanoate + NADPH + H+ (R05068, EC 1.1.1.86). Catalysed by ketol-acid reductoisomerase: ilvC.
Step 9: (R)-2,3-Dihydroxy-3-methylpentanoate => (S)-3-Methyl-2-oxopentanoic acid. Reaction R05070. No gene is listed for this step.
Step 10: (S)-3-Methyl-2-oxopentanoic acid <=> L-Isoleucine. L-Isoleucine + 2-Oxoglutarate <=> (S)-3-Methyl-2-oxopentanoic acid + L-Glutamate (R02199, EC 2.6.1.42). Catalysed by branched-chain amino acid aminotransferase: H9L41_07885.

## Ornithine biosynthesis, glutamate => ornithine (module M00028, partly present)
Step 1: L-Glutamate => N-Acetyl-L-glutamate. Acetyl-CoA + L-Glutamate <=> CoA + N-Acetyl-L-glutamate (R00259, EC 2.3.1.1). Catalysed by glutamate N-acetyltransferase / amino-acid N-acetyltransferase: argJ (H9L41_04425); amino-acid N-acetyltransferase: argA (H9L41_01240).
Step 2: N-Acetyl-L-glutamate => N-Acetyl-L-glutamate 5-phosphate. ATP + N-Acetyl-L-glutamate <=> ADP + N-Acetyl-L-glutamate 5-phosphate (R02649, EC 2.7.2.8). Catalysed by acetylglutamate kinase: argB (H9L41_02050).
Step 3: N-Acetyl-L-glutamate 5-phosphate => N-Acetyl-L-glutamate 5-semialdehyde. N-Acetyl-L-glutamate 5-semialdehyde + Orthophosphate + NADP+ <=> N-Acetyl-L-glutamate 5-phosphate + NADPH + H+ (R03443, EC 1.2.1.38). Catalysed by N-acetyl-gamma-glutamyl-phosphate reductase: H9L41_18695.
Step 4: N-Acetyl-L-glutamate 5-semialdehyde => N-Acetylornithine. Reaction R02283. No gene is listed for this step.
Step 5: N-Acetylornithine => L-Ornithine. N-Acetylornithine + L-Glutamate <=> L-Ornithine + N-Acetyl-L-glutamate (R02282, EC 2.3.1.35). Catalysed by glutamate N-acetyltransferase / amino-acid N-acetyltransferase: argJ.

## Leucine biosynthesis, 2-oxoisovalerate => 2-oxoisocaproate (module M00432, partly present)
Step 1: 3-Methyl-2-oxobutanoic acid + Acetyl-CoA => alpha-Isopropylmalate. alpha-Isopropylmalate + CoA <=> Acetyl-CoA + 3-Methyl-2-oxobutanoic acid + H2O (R01213, EC 2.3.3.13). Catalysed by 2-isopropylmalate synthase: H9L41_21505.
Step 2: alpha-Isopropylmalate => (2R,3S)-3-Isopropylmalate. alpha-Isopropylmalate <=> 2-Isopropylmaleate + H2O (R03968, EC 4.2.1.33). Catalysed by 3-isopropylmalate/(R)-2-methylmalate dehydratase small subunit: leuD (H9L41_11265). Then: (2R,3S)-3-Isopropylmalate <=> 2-Isopropylmaleate + H2O (R04001, EC 4.2.1.33). Catalysed by 3-isopropylmalate/(R)-2-methylmalate dehydratase small subunit: leuD.
Step 3: (2R,3S)-3-Isopropylmalate => 4-Methyl-2-oxopentanoate. (2R,3S)-3-Isopropylmalate + NAD+ <=> (2S)-2-Isopropyl-3-oxosuccinate + NADH + H+ (R04426, EC 1.1.1.85). Catalysed by 3-isopropylmalate dehydrogenase: leuB (H9L41_11255). Then: 4-Methyl-2-oxopentanoate + CO2 <=> (2S)-2-Isopropyl-3-oxosuccinate (R01652). Non-enzymatic.

## Further reactions
  (R)-2-Methylmalate => 2-Methylmaleate. (R)-2-Methylmalate <=> 2-Methylmaleate + H2O (R03896, EC 4.2.1.35). Catalysed by 3-isopropylmalate/(R)-2-methylmalate dehydratase small subunit: leuD.
  2-Methylmaleate => D-erythro-3-Methylmalate. 2-Methylmaleate + H2O <=> D-erythro-3-Methylmalate (R03898, EC 4.2.1.35). Catalysed by 3-isopropylmalate/(R)-2-methylmalate dehydratase small subunit: leuD.
  D-erythro-3-Methylmalate => 2-Oxobutanoate. 2-Oxobutanoate + CO2 + NADH + H+ <=> D-erythro-3-Methylmalate + NAD+ (R00994, EC 1.1.1.85). Catalysed by 3-isopropylmalate dehydrogenase: leuB.
  L-Aspartate => 4-Phospho-L-aspartate. ATP + L-Aspartate <=> ADP + 4-Phospho-L-aspartate (R00480, EC 2.7.2.4). Catalysed by aspartate kinase: H9L41_13575.
  L-Aspartate 4-semialdehyde => L-2,4-Diaminobutanoate. L-Glutamate + L-Aspartate 4-semialdehyde <=> 2-Oxoglutarate + L-2,4-Diaminobutanoate (R06977, EC 2.6.1.76). Catalysed by diaminobutyrate-2-oxoglutarate transaminase: H9L41_03495.
  Links 2-Oxoglutarate + L-Phenylalanine and L-Glutamate + Phenylpyruvate. L-Phenylalanine + 2-Oxoglutarate <=> Phenylpyruvate + L-Glutamate (R00694, EC 2.6.1.1). Catalysed by aspartate aminotransferase: H9L41_04015; aspartate aminotransferase: H9L41_07425.
  Links 2-Oxoglutarate + L-Tyrosine and L-Glutamate + 3-(4-Hydroxyphenyl)pyruvate. L-Tyrosine + 2-Oxoglutarate <=> 3-(4-Hydroxyphenyl)pyruvate + L-Glutamate (R00734, EC 2.6.1.1). Catalysed by aspartate aminotransferase: H9L41_04015; aspartate aminotransferase: H9L41_07425.
  2-Oxoglutarate => Succinyl-CoA. 2-Oxoglutarate + CoA + NAD+ <=> Succinyl-CoA + CO2 + NADH + H+ (R08549, EC 1.2.1.105). Catalysed by 2-oxoglutarate dehydrogenase E1 component: H9L41_13820; dihydrolipoyl dehydrogenase: lpdA (H9L41_13810); 2-oxoglutarate dehydrogenase E2 component (dihydrolipoamide succinyltransferase): odhB (H9L41_13815).
  2-Oxoadipate => Glutaryl-CoA. 2-Oxoadipate + CoA + NAD+ <=> Glutaryl-CoA + CO2 + NADH + H+ (R01933, EC 1.2.1.-). Catalysed by dihydrolipoyl dehydrogenase: lpdA; 2-oxoglutarate dehydrogenase E2 component (dihydrolipoamide succinyltransferase): odhB.
  2-Oxoadipate <=> L-2-Aminoadipate. L-2-Aminoadipate + 2-Oxoglutarate <=> 2-Oxoadipate + L-Glutamate (R01939, EC 2.6.1.39). Catalysed by 2-aminoadipate transaminase: H9L41_15985.
  Pyruvate => Acetyl-CoA. Pyruvate + CoA + NAD+ <=> Acetyl-CoA + CO2 + NADH + H+ (R00209, EC 1.2.1.104). Catalysed by pyruvate dehydrogenase E1 component: aceE (H9L41_09545); dihydrolipoyl dehydrogenase: lpdA; pyruvate dehydrogenase E2 component (dihydrolipoyllysine-residue acetyltransferase): aceF (H9L41_09540).
  3-Methyl-2-oxobutanoic acid => 2-Methylpropanoyl-CoA. 3-Methyl-2-oxobutanoic acid + CoA + NAD+ <=> 2-Methylpropanoyl-CoA + CO2 + NADH + H+ (R01210, EC 1.2.1.25). Catalysed by dihydrolipoyl dehydrogenase: lpdA.
  2-Oxobutanoate <=> (S)-2-Aminobutanoate. (S)-2-Aminobutanoate + 2-Oxoglutarate <=> 2-Oxobutanoate + L-Glutamate (R10991, EC 2.6.1.42). Catalysed by branched-chain amino acid aminotransferase: H9L41_07885.
  (S)-3-Methyl-2-oxopentanoic acid => (S)-2-Methylbutanoyl-CoA. (S)-3-Methyl-2-oxopentanoic acid + CoA + NAD+ <=> (S)-2-Methylbutanoyl-CoA + CO2 + NADH + H+ (R03171, EC 1.2.1.25). Catalysed by dihydrolipoyl dehydrogenase: lpdA.
  Oxaloacetate <=> L-Aspartate. L-Aspartate + 2-Oxoglutarate <=> Oxaloacetate + L-Glutamate (R00355, EC 2.6.1.1). Catalysed by aspartate aminotransferase: H9L41_04015; aspartate aminotransferase: H9L41_07425.
  alpha-Isopropylmalate => (2R,3S)-3-Isopropylmalate. (2R,3S)-3-Isopropylmalate <=> alpha-Isopropylmalate (R10170, EC 4.2.1.33). Catalysed by 3-isopropylmalate/(R)-2-methylmalate dehydratase small subunit: leuD.
  (2R,3S)-3-Isopropylmalate => 4-Methyl-2-oxopentanoate. (2R,3S)-3-Isopropylmalate + NAD+ <=> 4-Methyl-2-oxopentanoate + CO2 + NADH + H+ (R10052, EC 1.1.1.85). Catalysed by 3-isopropylmalate dehydrogenase: leuB.
  4-Methyl-2-oxopentanoate <=> L-Leucine. L-Leucine + 2-Oxoglutarate <=> 4-Methyl-2-oxopentanoate + L-Glutamate (R01090, EC 2.6.1.42). Catalysed by branched-chain amino acid aminotransferase: H9L41_07885.
  4-Methyl-2-oxopentanoate => 3-Methylbutanoyl-CoA. 4-Methyl-2-oxopentanoate + CoA + NAD+ <=> 3-Methylbutanoyl-CoA + CO2 + NADH + H+ (R01651, EC 1.2.1.25). Catalysed by dihydrolipoyl dehydrogenase: lpdA.
  L-Alanine <=> Pyruvate. L-Alanine + Glyoxylate <=> Pyruvate + Glycine (R00369, EC 2.6.1.-). Catalysed by 2-aminoadipate transaminase: H9L41_15985.
  Links 2-Oxo-5-methylthiopentanoic acid and Homomethionine. 2-Oxo-5-methylthiopentanoic acid + L-Amino acid <=> Homomethionine + 2-Oxo acid (R08622, EC 2.6.1.-). Catalysed by branched-chain amino acid aminotransferase: H9L41_07885.
  Links 2-Oxo-6-methylthiohexanoic acid and Dihomomethionine. 2-Oxo-6-methylthiohexanoic acid + L-Amino acid <=> Dihomomethionine + 2-Oxo acid (R08626, EC 2.6.1.-). Catalysed by branched-chain amino acid aminotransferase: H9L41_07885.

## Modules complete in this genome
  Citrate cycle, first carbon oxidation, oxaloacetate => 2-oxoglutarate (M00010)
  Pyruvate oxidation, pyruvate => acetyl-CoA (M00307)
